One subsystem of Path2Models BMID000000142727, a genome-scale metabolic model of Streptococcus thermophilus JIM 8232: 2 reactions and 1 gene.
The model assigns no subsystems; reactions are grouped by the KEGG pathway of their KEGG reaction, so a group may be only a fragment of its pathway. Arrows are two-way because the pipeline did not curate directions.

1. R07771, EC 2.7.7.63
   AMP + a [lipoyl-carrier protein] N6-lipoyl-L-lysine <-> lipoyl-AMP(1-) + apoprotein  (intracellular)
   Genes: STH8232_1211

2. ATP:lipoate adenylyltransferase, EC 2.7.7.63
   H(+) + lipoate + ATP <-> diphosphate(3-) + lipoyl-AMP(1-)  (intracellular)
   Genes: STH8232_1211

Subsystem: Lipoic acid metabolism